One subsystem of AGORA2 Cutibacterium acnes HL072PA2, a genome-scale metabolic model of Cutibacterium acnes HL072PA2, version 2.01: 4 reactions and 2 genes.

reaction | equation | compartment | EC | gene rule | PMID
Coniferyl aldehyde:NADP oxidoreductase | Coniferaldehyde + H2O + NADP+ <-> Ferulate + 2 H+ + NADPH | cytosol | - | HMPREF9573_RS10010 or WP_002518715.1 | -
Coniferyl aldehyde:NAD oxidoreductase | Coniferaldehyde + H2O + NAD+ <-> Ferulate + 2 H+ + NADH | cytosol | - | HMPREF9573_RS10010 or WP_002518715.1 | -
sinapoyl aldehyde:NADP oxidoreductase | H2O + NADP+ + Sinapaldehyde <-> 2 H+ + NADPH + Sinapate | cytosol | - | WP_002518715.1 or HMPREF9573_RS10010 | -
sinapoyl aldehyde:NAD oxidoreductase | H2O + NAD+ + Sinapaldehyde <-> 2 H+ + NADH + Sinapate | cytosol | - | HMPREF9573_RS10010 or WP_002518715.1 | -

Subsystem: Phenylpropanoid biosynthesis